Aminosugar metabolism in Clostridioides difficile QCD 37x79
Subsystem of AGORA2 Clostridioides difficile QCD 37x79, a genome-scale metabolic model of Clostridioides difficile QCD 37x79, version 2.01. It holds 14 reactions and 20 genes.

reaction | equation | compartment | EC | gene rule | PMID
N-Acetylneuraminate lyase | N-acetylneuraminate => N-acetyl-D-mannosamine + Pyruvate | cytosol | 4.1.3.3 | (AEC_RS0212785 or KNZ77_RS10975) or (KNZ77_RS10975 or AEC_RS0212785) | -
N-Acetyl-D-Mannosamine Kinase | N-acetyl-D-mannosamine + ATP => N-acetyl-D-mannosamine 6-phosphate(2-) + ADP + proton | cytosol | 2.7.1.60 | AEC_RS0212765 | -
N-acetylmannosamine 6-phosphate epimerase | N-acetyl-D-mannosamine 6-phosphate(2-) <=> N-acetyl-D-glucosamine 6-phosphate(2-) | cytosol | 5.1.3.9 | AEC_RS0212790 or WP_003430452.1 | -
Phosphoacetylglucosamine Mutase | N-acetyl-D-glucosamine 6-phosphate(2-) <=> N-Acetyl-D-glucosamine 1-phosphate | cytosol | 5.4.2.3 | WP_003438158.1 or AEC_RS0207360 | -
UDP-N-Acetylglucosamine Diphosphorylase | N-Acetyl-D-glucosamine 1-phosphate + proton + UTP => Diphosphate + UDP-N-acetyl-alpha-D-glucosamine(2-) | cytosol | 2.7.7.23 | 479834.4.3090_5_4.peg | -
UDP-N-acetylglucosamine 2-epimerase | UDP-N-acetyl-alpha-D-glucosamine(2-) <=> UDP-N-acetyl-D-mannosamine | cytosol | 5.1.3.14 | AEC_RS0206470 or WP_009888791.1 | -
beta-1,4-N-acetylmannosaminyltransferase | UDP-N-acetyl-D-mannosamine + Undecaprenyl diphospho N-acetyl-glucosamine <=> N-Acetyl-beta-D-mannosaminyl-1,4-N-acetyl-D- glucosaminyldiphosphoundecaprenol + proton + UDP | cytosol | 2.4.1.187 | - | -
UDP-N-acetyl-D-glucosamine 2-epimerase (Hydrolysis) | Water + UDP-N-acetyl-alpha-D-glucosamine(2-) <=> N-acetyl-D-mannosamine + proton + UDP | cytosol | 3.2.1.183, 5.1.3.14, 5.1.3.7 | AEC_RS0206470 or WP_009888791.1 | -
UDP-N-Acetylglucosamine 4-Epimerase | UDP-N-acetyl-alpha-D-glucosamine(2-) <=> UDP-N-acetyl-D-galactosamine(2-) | cytosol | 5.1.3.7 | AEC_RS0215180 or galE | -
UDP-N-acetylglucosamine 1-carboxyvinyltransferase (EC 2.5.1.7) | Phosphoenolpyruvate + UDP-N-acetyl-alpha-D-glucosamine(2-) <=> hydrogenphosphate + UDP-N-acetyl-3-O-(1-carboxyvinyl)-D-glucosamine | cytosol | 2.5.1.7 | - | -
N-Acetylglucosamine-6-Phosphate Deacetylase | N-acetyl-D-glucosamine 6-phosphate(2-) + Water => Acetate + D-Glucosamine 6-phosphate | cytosol | 3.5.1.25 | AEC_RS0206350 or WP_012816428.1 or AEC_RS0219070 or WP_009888768.1 | -
Glucosamine-6-Phosphate Deaminase | D-Glucosamine 6-phosphate + Water => D-Fructose 6-phosphate + Ammonium | cytosol | 3.5.99.6 | AEC_RS0206355 or WP_009888769.1 | -
Glutamine-Fructose-6-Phosphate Transaminase | D-Fructose 6-phosphate + L-glutamine => D-Glucosamine 6-phosphate + L-glutamate | cytosol | 2.6.1.16 | 479834.4.2821.peg or 479834.4.3177.peg | -
UDPglucosamine 4-epimerase | UDP-glucosamine <=> UDP-galactosamine | cytosol | - | galE or AEC_RS0215180 | -